Folate metabolism in Ruminococcus bicirculans ERR2221172
Subsystem of AGORA2 Ruminococcus bicirculans ERR2221172, a genome-scale metabolic model of Ruminococcus bicirculans ERR2221172, version 2.01. It holds 9 reactions and 5 genes.

- ATP + Dihydropteroate + L-glutamate -> ADP + 7,8-Dihydrofolate + H+ + phosphate in the cytosol. dihydrofolate synthase (EC 6.3.2.12), encoded by ERR2221172.contigs.RAST.CDS.841 and ERR2221172.contigs.RAST.CDS.841.
- 2 NAD+ + 5,6,7,8-Tetrahydrofolate <-> Folate + H+ + 2 NADH in the cytosol. tetrahydrofolate NAD oxidoreductase (EC 1.5.1.3), no gene assigned.
- ATP + L-glutamate + 5,6,7,8-Tetrahydrofolate -> ADP + H+ + phosphate + Tetrahydrofolyl-[Glu](2) in the cytosol. TetrahydrofolateL-glutamate gamma-ligase (ADP-forming) (EC 6.3.2.17), encoded by ERR2221172.contigs.RAST.CDS.841 and ERR2221172.contigs.RAST.CDS.841.
- 5-formyltetrahydrofolate(2-) + ATP -> ADP + 5,10-Methenyltetrahydrofolate + phosphate in the cytosol. 5-Formethyltetrahydrofolate Cyclo-Ligase (EC 6.3.3.2), encoded by ERR2221172.contigs.RAST.CDS.2342.
- H2O + 5,10-Methenyltetrahydrofolate <-> 10-Formyltetrahydrofolate + H+ in the cytosol. Methenyltetrahydrofolate Cyclohydrolase (EC 3.5.4.9), encoded by ERR2221172.contigs.RAST.CDS.1045 or (ERR2221172.contigs.RAST.CDS.1474 and ERR2221172.contigs.RAST.CDS.1474).
- 10-Formyltetrahydrofolate + ATP + 4 L-glutamate -> 10-formyltetrahydrofolate-[Glu](5) + ADP + 3 H2O + H+ + phosphate in the cytosol. Folylpolyglutamate Synthetase (10Fthf) (EC 6.3.2.17), encoded by ERR2221172.contigs.RAST.CDS.841 and ERR2221172.contigs.RAST.CDS.841.
- 5,10-Methylenetetrahydrofolate + NADP+ <-> 5,10-Methenyltetrahydrofolate + NADPH in the cytosol. Methylenetetrahydrofolate Dehydrogenase (NADP) (EC 1.5.1.5), encoded by ERR2221172.contigs.RAST.CDS.1474 and ERR2221172.contigs.RAST.CDS.1474.
- ATP + Formate + 5,6,7,8-Tetrahydrofolate -> 10-Formyltetrahydrofolate + ADP + phosphate in the cytosol. Formate-Tetrahydrofolate Ligase (EC 6.3.2.17), encoded by ERR2221172.contigs.RAST.CDS.1045.
- 5-Methyltetrahydrofolate + NADP+ <-> 2 H+ + 5,10-Methylenetetrahydrofolate + NADPH in the cytosol. methylenetetrahydrofolate reductase NADPH2 (EC 1.5.1.20), encoded by ERR2221172.contigs.RAST.CDS.1892.